Glycerolipid metabolism in Loigolactobacillus backii
Subsystem of Lactobacillus backii strain TMW 1.1988 (Tjmoutinho/Lactobacillus), a genome-scale metabolic model of Loigolactobacillus backii. It holds 3 reactions and 6 genes.
The model file names no subsystems; reactions are grouped by the subsystem or pathway that their identifiers have in BiGG, VMH, KEGG or MetaCyc, so a group may be only a fragment of its pathway.

1. ATP:glycerol 3-phosphotransferase (rxn00615_c), EC 2.7.1.30
   ATP + Glycerol <=> ADP + H+ + Glycerol-3-phosphate  (cytosol)
   Genes: 375175_._19_._peg_._2119 or 375175_._19_._peg_._876

2. Glycerol:NAD+ oxidoreductase (rxn00763_c), EC 1.1.1.-, 1.1.1.1, 1.1.1.21
   NAD + Glycerol <=> NADH + H+ + D-Glyceraldehyde  (cytosol)
   Genes: 375175_._19_._peg_._1613 or 375175_._19_._peg_._469 or 375175_._19_._peg_._711

3. propane-1,3-diol:NAD+ 1-oxidoreductase (rxn02235_c), EC 1.1.1.202
   NAD + 1,3-Propanediol <=> NADH + H+ + 3-Hydroxypropanal  (cytosol)
   Genes: 375175_._19_._peg_._181 or 375175_._19_._peg_._181